Model Exported from COBRA Toolbox (Ampholyt/ppa-yli-comparison): Fatty Acid Degradation
Organism: an organism or community that the file does not name
68 reactions.

1. Octadecenoyl-CoA desaturase (n-C18:1CoA -> n-C18:2CoA) (DESAT18_2)
   H+ + Oxygen + NADPH + Octadecenoyl-CoA → 2 H2O + NADP + Octadecynoyl-CoA  (cytoplasm)

2. Octadecadienoyl-CoA desaturase (n-C18:2CoA -> n-C18:3CoA) (DESAT182)
   H+ + Oxygen + NADPH + Octadecynoyl-CoA → 2 H2O + NADP + (9Z,12Z,15Z)-Octadecatrienoyl-CoA  (cytoplasm)

3. Fatty acid oxidation (FAO182p_even_even)
   8 Oxygen + 8 H2O + 8 CoA + 8 NAD+ + Octadecynoyl-CoA + 2 NADPH → 8 H2O2 + 9 Acetyl-CoA + 6 H+ + 8 NADH + 2 NADP  (peroxisome)

4. carnitine O-acetyltransferase, reverse direction, peroxisomal (CSNATp), EC 2.3.1.7
   Acetyl-CoA + Carnitine ⇌ CoA + O-Acetylcarnitine  (peroxisome)

5. Fatty acid oxidation (FAO182p_even_odd)
   7 Oxygen + 8 H2O + 8 CoA + 8 NAD+ + Octadecynoyl-CoA + NADPH → 7 H2O2 + 9 Acetyl-CoA + 7 H+ + 8 NADH + NADP  (peroxisome)

6. Fatty acid oxidation (FAO182p_odd_odd)
   6 Oxygen + 8 H2O + 8 CoA + 8 NAD+ + Octadecynoyl-CoA → 6 H2O2 + 9 Acetyl-CoA + 8 H+ + 8 NADH  (peroxisome)

7. fatty acid oxidation (FAO141p_even)
   6 Oxygen + 6 H2O + 6 CoA + 6 NAD+ + NADPH + Tetradecenoyl-CoA → 6 H2O2 + 7 Acetyl-CoA + 5 H+ + 6 NADH + NADP  (peroxisome)

8. Fatty acid oxidation (FAO141p_odd)
   5 Oxygen + 6 H2O + 6 CoA + 6 NAD+ + Tetradecenoyl-CoA → 5 H2O2 + 7 Acetyl-CoA + 6 H+ + 6 NADH  (peroxisome)

9. Fatty acid oxidation (FAO161p_even)
   7 Oxygen + 7 H2O + 7 CoA + 7 NAD+ + NADPH + Hexadecenoyl-CoA → 7 H2O2 + 8 Acetyl-CoA + 6 H+ + 7 NADH + NADP  (peroxisome)

10. Fatty acid oxidation (FAO161p_odd)
   6 Oxygen + 7 H2O + 7 CoA + 7 NAD+ + Hexadecenoyl-CoA → 6 H2O2 + 8 Acetyl-CoA + 7 H+ + 7 NADH  (peroxisome)

11. Fatty acid oxidation (FAO181p_even)
   8 Oxygen + 8 H2O + 8 CoA + 8 NAD+ + NADPH + Octadecenoyl-CoA → 8 H2O2 + 9 Acetyl-CoA + 7 H+ + 8 NADH + NADP  (peroxisome)

12. Fatty acid oxidation (FAO181p_odd)
   7 Oxygen + 8 H2O + 8 CoA + 8 NAD+ + Octadecenoyl-CoA → 7 H2O2 + 9 Acetyl-CoA + 8 H+ + 8 NADH  (peroxisome)

13. Palmitaldehyde:NAD+ oxidoreductase (HXDCALOR)
   H2O + NAD+ + Hexadecanal → 2 H+ + NADH + Hexadecanoate  (cytoplasm)

14. linolenoyl-CoA beta-oxidation (FAOXC183806x)
   2 Oxygen + 5 H2O + 5 CoA + 5 NAD+ + (9Z,12Z,15Z)-Octadecatrienoyl-CoA → 2 H2O2 + 5 Acetyl-CoA + 5 H+ + 5 NADH + Octanoyl-CoA  (peroxisome)

15. peroxisomal acyl-CoA thioesterase (PTE9x)
   H2O + Octanoyl-CoA → CoA + H+ + octanoate  (peroxisome)

16. Octanoyl-CoA:oxygen 2-oxidoreductase (ACOAO08p)
   Oxygen + Octanoyl-CoA → H2O2 + trans-Oct-2-enoyl-CoA  (peroxisome)

17. 3-hydroxyacyl-CoA dehydratase (3-hydroxyoctanoyl-CoA) (ECOAH3x)
   H2O + trans-Oct-2-enoyl-CoA → (S)-Hydroxyoctanoyl-CoA  (peroxisome)

18. 3-hydroxyacyl-CoA dehydrogenase (3-oxooctanoyl-CoA) (HACD3x)
   NAD+ + (S)-Hydroxyoctanoyl-CoA → H+ + NADH + 3-Oxooctanoyl-CoA  (peroxisome)

19. acetyl-CoA C-acyltransferase (hexanoyl-CoA) (r) (ACACT3rx)
   CoA + 3-Oxooctanoyl-CoA → Acetyl-CoA + Hexanoyl-CoA  (peroxisome)

20. Hexanoyl-CoA:(acceptor) 2,3-oxidoreductase (ACOAO06p)
   Oxygen + Hexanoyl-CoA → H2O2 + trans-Hex-2-enoyl-CoA  (peroxisome)

21. 3-hydroxyacyl-CoA dehydratase (3-hydroxyhexanoyl-CoA) (ECOAH2p)
   H2O + trans-Hex-2-enoyl-CoA → (S)-Hydroxyhexanoyl-CoA  (peroxisome)

22. 3-hydroxyacyl-CoA dehydrogenase (3-oxohexanoyl-CoA) (HACD2x)
   NAD+ + (S)-Hydroxyhexanoyl-CoA → H+ + NADH + 3-Oxohexanoyl-CoA  (peroxisome)

23. acetyl-CoA C-acyltransferase (butanoyl-CoA) (r) (ACACT2rx)
   CoA + 3-Oxohexanoyl-CoA → Acetyl-CoA + Butanoyl-CoA  (peroxisome)

24. Butanoyl-CoA:oxygen 2-oxidoreductase (ACOAO04p)
   Oxygen + Butanoyl-CoA → H2O2 + Crotonoyl-CoA  (peroxisome)

25. 3-hydroxyacyl-CoA dehydratase (3-hydroxybutanoyl-CoA) (perioxisome) (ECOAH1x), EC 4.2.1.150, 4.2.1.17, 4.2.1.55
   H2O + Crotonoyl-CoA → (S)-3-Hydroxybutanoyl-CoA  (peroxisome)

26. 3-hydroxyacyl-CoA dehydrogenase (acetoacetyl-CoA) (peroxisome) (HACD1x), EC 1.1.1.35
   NAD+ + (S)-3-Hydroxybutanoyl-CoA → Acetoacetyl-CoA + H+ + NADH  (peroxisome)

27. 3-hydroxyacyl-CoA dehydratase (3-hydroxyisobutyryl-CoA) (mitochondria) (ECOAH12p)
   H2O + trans-Tetracosa-2-enoyl-CoA → 3-Hydroxytetracosanoyl-CoA  (peroxisome)

28. (S)-3-Hydroxydocosanoyl-CoA:NAD+ oxidoreductase (HACDp24)
   NAD+ + 3-Hydroxytetracosanoyl-CoA → H+ + NADH + 3-oxotetracosanoyl-CoA  (peroxisome)

29. Docosanoyl-CoA:acetyl-CoA C-acyltransferase (KATp24)
   CoA + 3-oxotetracosanoyl-CoA → Acetyl-CoA + Docosanoyl-CoA  (peroxisome)

30. Docosanoyl-CoA[x]:oxygen 2-oxidoreductase (ACOAO22p)
   Oxygen + Docosanoyl-CoA → H2O2 + trans-Docosa-2-enoyl-CoA  (peroxisome)

31. (S)-3-Hydroxydocosanoyl-CoA hydro-lyase (ECOAH10p)
   H2O + trans-Docosa-2-enoyl-CoA → 3-Hydroxydocosanoyl-CoA  (peroxisome)

32. (S)-3-Hydroxydocosanoyl-CoA:NAD+ oxidoreductase (HACDp22)
   NAD+ + 3-Hydroxydocosanoyl-CoA → H+ + NADH + 3-oxodocosanoyl-CoA  (peroxisome)

33. Docosanoyl-CoA:acetyl-CoA C-acyltransferase (KATp22)
   CoA + 3-oxodocosanoyl-CoA → Acetyl-CoA + Eicosanoyl-CoA  (peroxisome)

34. Eicosanoyl-CoA:oxygen 2-oxidoreductase (ACOAO20p)
   Oxygen + Eicosanoyl-CoA → H2O2 + trans-Eicosa-2-enoyl-CoA  (peroxisome)

35. (S)-3-Hydroxyeicosanoyl-CoA hydro-lyase (ECOAH9p)
   H2O + trans-Eicosa-2-enoyl-CoA → 3-Hydroxyeicosanoyl-CoA  (peroxisome)

36. (S)-3-Hydroxyeicosanoyl-CoA:NAD+ oxidoreductase (HACDp20)
   NAD+ + 3-Hydroxyeicosanoyl-CoA → H+ + NADH + 3-oxoicosanoyl-CoA  (peroxisome)

37. Eicosanoyl-CoA:acetyl-CoA C-acyltransferase (KATp20)
   CoA + 3-oxoicosanoyl-CoA → Acetyl-CoA + Stearoyl-CoA  (peroxisome)

38. peroxisomal acyl-CoA thioesterase (PTE8x), EC 3.1.2.2
   H2O + Stearoyl-CoA → CoA + H+ + octadecanoate  (peroxisome)

39. acyl-CoA oxidase (octadecanoyl-CoA), peroxisomal (ACOAO8p)
   Oxygen + Stearoyl-CoA → H2O2 + trans-Octadec-2-enoyl-CoA  (peroxisome)

40. 3-hydroxyacyl-CoA dehydratase (3-hydroxyoctadecanoyl-CoA), peroxisomal (ECOAH8p), EC 4.2.1.134, 4.2.1.17
   (S)-3-Hydroxyoctadecanoyl-CoA ⇌ H2O + trans-Octadec-2-enoyl-CoA  (peroxisome)

41. Octadecanal:NAD+ oxidoreductase (ODCALOR)
   H2O + NAD+ + Octadecanal ⇌ 2 H+ + NADH + octadecanoate  (cytoplasm)

42. acyl-CoA oxidase (hexacanoyl-CoA), peroxisomal (ACOAO9p)
   Oxygen + Hexacosanoyl-CoA → H2O2 + trans-hexacosa-2-enoyl-CoA  (peroxisome)

43. 3-hydroxyacyl-CoA dehydratase (3-hydroxyhexacosyl-CoA), peroxisomal (ECOAH11p), EC 4.2.1.17
   (S)-3-Hydroxyhexacosyl-CoA ⇌ H2O + trans-hexacosa-2-enoyl-CoA  (peroxisome)

44. acetyl-CoA C-acetyltransferase (octanoyl-CoA), peroxisomal (ACACT4p), EC 2.3.1.16, 2.3.1.9
   CoA + 3-Oxodecanoyl-CoA → Acetyl-CoA + Octanoyl-CoA  (peroxisome)

45. acetyl-CoA C-acyltransferase (decanoyl-CoA), peroxisomal (ACACT5p), EC 2.3.1.9
   CoA + 3-Oxododecanoyl-CoA → Acetyl-CoA + Decanoyl-CoA  (peroxisome)

46. peroxisomal acyl-CoA thioesterase (PTE10x), EC 3.1.2.2
   H2O + Decanoyl-CoA → CoA + H+ + Decanoate  (peroxisome)

47. acyl-CoA oxidase (decanoyl-CoA), peroxisomal (ACOAO4p)
   Oxygen + Decanoyl-CoA → H2O2 + trans-Dec-2-enoyl-CoA  (peroxisome)

48. 3-hydroxyacyl-CoA dehydratase (3-hydroxydecanoyl-CoA), peroxisomal (ECOAH4p), EC 4.2.1.17, 4.2.1.74
   (S)-3-Hydroxydecanoyl-CoA ⇌ H2O + trans-Dec-2-enoyl-CoA  (peroxisome)

49. acetyl-CoA C-acetyltransferase (dodecanoyl), peroxisomal (ACACT6p), EC 2.3.1.16, 2.3.1.9
   CoA + 3-Oxotetradecanoyl-CoA → Acetyl-CoA + Dodecanoyl-CoA  (peroxisome)

50. peroxisomal acyl-CoA thioesterase (PTE11x), EC 3.1.2.2
   H2O + Dodecanoyl-CoA → CoA + H+ + Dodecanoate  (peroxisome)

51. acyl-CoA oxidase (dodecanoyl-CoA), peroxisomal (ACOAO5p)
   Oxygen + Dodecanoyl-CoA → H2O2 + trans-Dodec-2-enoyl-CoA  (peroxisome)

52. 3-hydroxyacyl-CoA dehydratase (3-hydroxydodecanoyl-CoA), peroxisomal (ECOAH5p), EC 4.2.1.17, 4.2.1.74
   (S)-3-Hydroxydodecanoyl-CoA ⇌ H2O + trans-Dodec-2-enoyl-CoA  (peroxisome)

53. acetyl-CoA acyltransferase (tetradecanoyl-CoA), peroxisomal (ACACT7p), EC 2.3.1.155, 2.3.1.16, 2.3.1.9
   CoA + 3-Oxohexadecanoyl-CoA → Acetyl-CoA + Tetradecanoyl-CoA  (peroxisome)

54. peroxisomal acyl-CoA thioesterase (PTE7x), EC 3.1.2.2
   H2O + Tetradecanoyl-CoA → CoA + H+ + tetradecanoate  (peroxisome)

55. acyl-CpA oxidase (tetradecanoyl-CoA), peroxisomal (ACOAO6p)
   Oxygen + Tetradecanoyl-CoA → H2O2 + trans-Tetradec-2-enoyl-CoA  (peroxisome)

56. 3-hydroxyacyl-CoA dehydratase (3-hydroxytetradecanoyl-CoA), peroxisomal (ECOAH6p), EC 4.2.1.17, 4.2.1.74
   (S)-3-Hydroxytetradecanoyl-CoA ⇌ H2O + trans-Tetradec-2-enoyl-CoA  (peroxisome)

57. acetyl-CoA acyltransferase (hexadecanoyl-CoA), peroxisomal (ACACT8p)
   CoA + 3-Oxooctadecanoyl-CoA → Acetyl-CoA + Palmitoyl-CoA  (peroxisome)

58. peroxisomal acyl-CoA thioesterase (PTE2x), EC 3.1.2.2, 3.1.2.22
   H2O + Palmitoyl-CoA → CoA + H+ + Hexadecanoate  (peroxisome)

59. acyl-CoA oxidase (hexadecanoyl-CoA), peroxisomal (ACOAO7p)
   Oxygen + Palmitoyl-CoA → H2O2 + trans-Hexadec-2-enoyl-CoA  (peroxisome)

60. 3-hydroxyacyl-CoA dehydratase (3-hydroxyhexadecanoyl-CoA), peroxisomal (ECOAH7p), EC 4.2.1.17, 4.2.1.74
   (S)-3-Hydroxyhexadecanoyl-CoA ⇌ H2O + trans-Hexadec-2-enoyl-CoA  (peroxisome)

61. 3-hydroxyacyl-CoA dehydrogenase (3-oxohexacosyl-CoA), peroxisomal (HACD10p), EC 1.1.1.35
   NAD+ + (S)-3-Hydroxyhexacosyl-CoA ⇌ H+ + NADH + 3-Oxohexacosyl-CoA  (peroxisome)

62. acetyl-CoA acyltransferase (tetracosanoyl-CoA), peroxisomal (ACACT9p)
   CoA + 3-Oxohexacosyl-CoA → Acetyl-CoA + Tetracosanoyl-CoA  (peroxisome)

63. peroxisomal acyl-CoA thioesterase (PTE12x)
   H2O + Tetracosanoyl-CoA → CoA + H+ + tetracosanoate  (peroxisome)

64. 3-hydroxyacyl-CoA dehydrogenase (3-oxodecanoyl-CoA), peroxisomal (HACD4p), EC 1.1.1.211, 1.1.1.35
   H+ + NADH + 3-Oxodecanoyl-CoA ⇌ NAD+ + (S)-3-Hydroxydecanoyl-CoA  (peroxisome)

65. 3-hydroxyacyl-CoA dehydrogenase (3-oxodecanoyl-CoA), peroxisomal (HACD5p), EC 1.1.1.211, 1.1.1.35
   H+ + NADH + 3-Oxododecanoyl-CoA ⇌ NAD+ + (S)-3-Hydroxydodecanoyl-CoA  (peroxisome)

66. 3-Hydroxyacyl-CoA dehydrogenase (3-oxotetradecanoyl-CoA), peroxisomal (HACD6p), EC 1.1.1.211, 1.1.1.35
   H+ + NADH + 3-Oxotetradecanoyl-CoA ⇌ NAD+ + (S)-3-Hydroxytetradecanoyl-CoA  (peroxisome)

67. 3-hydroxyacyl-CoA dehydrogenase (3-oxohexadecanoyl-CoA), peroxisomal (HACD7p), EC 1.1.1.211, 1.1.1.35
   H+ + NADH + 3-Oxohexadecanoyl-CoA ⇌ NAD+ + (S)-3-Hydroxyhexadecanoyl-CoA  (peroxisome)

68. 3-hydroxyacyl-CoA dehydrogenase (3-oxooctadecanoyl-CoA), peroxisomal (HACD8p), EC 1.1.1.35
   H+ + NADH + 3-Oxooctadecanoyl-CoA ⇌ NAD+ + (S)-3-Hydroxyoctadecanoyl-CoA  (peroxisome)